Path2Models BMID000000141381: Betalain biosynthesis
Organism: Archaeoglobus veneficus (strain DSM 11195 / SNP6)
1 reaction and 1 gene.
The model assigns no subsystems; reactions are grouped by the KEGG pathway of their KEGG reaction, so a group may be only a fragment of its pathway. Arrows are two-way because the pipeline did not curate directions.

1. 3,4-Dihydroxy-L-phenylalanine carboxy-lyase, EC 4.1.1.25, 4.1.1.28
   H(+) + L-dopa zwitterion <-> CO(2) + dopamine  (intracellular)
   Genes: mfnA [Arcve_0276]
   KEGG R02080